# Metabolic pathways - Virgibacillus halodenitrificans (part 5 of 7)
KEGG pathway vhl01100
Organism: Virgibacillus halodenitrificans (Prokaryotes > Bacteria > Bacilli > Virgibacillus)
Projected from a reference pathway through KEGG orthologs, so not all of it need apply to this organism.

Further reactions
- 2,5-Dioxopentanoate <=> 2-Oxoglutarate. 2,5-Dioxopentanoate + NADP+ + H2O <=> 2-Oxoglutarate + NADPH + H+ (R00264, EC 1.2.1.3). Catalysed by aldehyde dehydrogenase (NAD+): BME96_06210, BME96_06500, BME96_09365, BME96_12005, BME96_15645.
- Ectoine <=> N(alpha)-Acetyl-L-2,4-diaminobutyrate. Ectoine + H2O <=> N(alpha)-Acetyl-L-2,4-diaminobutyrate (R09800, EC 3.5.4.44). Catalysed by ectoine hydrolase: BME96_14130.
- alpha-D-Glucose 6-phosphate <=> D-Glucose 1-phosphate. D-Glucose 1-phosphate <=> alpha-D-Glucose 6-phosphate (R00959, EC 5.4.2.2). Catalysed by phosphoglucomutase: BME96_17135.
- Phosphatidate <=> CDP-diacylglycerol. CTP + Phosphatidate <=> Diphosphate + CDP-diacylglycerol (R01799, EC 2.7.7.41). Catalysed by phosphatidate cytidylyltransferase: BME96_10590.
- Fe-coproporphyrin III <=> Heme. Fe-coproporphyrin III + 2 S-Adenosyl-L-methionine <=> Heme + 2 CO2 + 2 5'-Deoxyadenosine + 2 L-Methionine (R12002, EC 1.3.98.6). Catalysed by AdoMet-dependent heme synthase: BME96_04645.
- L-Ornithine <=> D-Ornithine (R00672, EC 5.1.1.10). Catalysed by amino-acid racemase: BME96_03550.
- L-Arogenate <=> L-Phenylalanine. L-Arogenate <=> L-Phenylalanine + H2O + CO2 (R00691, EC 4.2.1.51). Catalysed by prephenate dehydratase: BME96_08130.
- L-Glutamate 5-semialdehyde <=> L-Glutamate. L-Glutamate 5-semialdehyde + NADP+ + H2O <=> L-Glutamate + NADPH + H+ (R13148, EC 1.2.1.88). Catalysed by 1-pyrroline-5-carboxylate dehydrogenase: BME96_02845, BME96_14240.
- Betaine <=> N,N-Dimethylglycine. Betaine + L-Homocysteine <=> N,N-Dimethylglycine + L-Methionine (R02821, EC 2.1.1.5). Catalysed by betaine-homocysteine S-methyltransferase: BME96_03820.
- Nitrate <=> Nitrite. Nitrate + Hydroquinone <=> Nitrite + Quinone + H2O (R09497, EC 1.7.5.1). Catalysed by nitrate reductase / nitrite oxidoreductase, alpha subunit: BME96_10090; nitrate reductase / nitrite oxidoreductase, beta subunit: BME96_10095; nitrate reductase gamma subunit: BME96_10105.
- D-Glucose 1-phosphate <=> D-Glucose 6-phosphate (R08639, EC 5.4.2.2). Catalysed by phosphoglucomutase: BME96_17135.
- Thiosulfate <=> Tetrathionate. 2 Thiosulfate + 2 Ferricytochrome c <=> Tetrathionate + 2 Ferrocytochrome c (R00029, EC 1.8.2.2). Catalysed by thiosulfate dehydrogenase: BME96_04730, BME96_14260.
- UDP-N-acetyl-alpha-D-glucosamine <=> UDP-N-acetyl-D-mannosamine (R00420, EC 5.1.3.14). Catalysed by UDP-N-acetylglucosamine 2-epimerase (non-hydrolysing): BME96_16820.
- Hexadecanoic acid <=> Palmitoyl-CoA. ATP + Hexadecanoic acid + CoA <=> AMP + Palmitoyl-CoA + Diphosphate (R01280, EC 6.2.1.3). Catalysed by long-chain-fatty-acid---CoA ligase: BME96_04445, BME96_07815.
- D-Ribose 5-phosphate <=> 5-Phospho-alpha-D-ribose 1-diphosphate. ATP + D-Ribose 5-phosphate <=> AMP + 5-Phospho-alpha-D-ribose 1-diphosphate (R01049, EC 2.7.6.1). Catalysed by ribose-phosphate pyrophosphokinase: BME96_00350.
- D-Ribose 5-phosphate + D-Glyceraldehyde 3-phosphate + L-Glutamine <=> Pyridoxal phosphate. D-Ribose 5-phosphate + D-Glyceraldehyde 3-phosphate + L-Glutamine <=> Pyridoxal phosphate + L-Glutamate + 3 H2O + Orthophosphate (R10089, EC 4.3.3.6). Catalysed by pyridoxal 5'-phosphate synthase pdxS subunit: BME96_00065; pyridoxal 5'-phosphate synthase pdxT subunit: BME96_00070.
- 2-Oxoadipate <=> Glutaryl-CoA. 2-Oxoadipate + CoA + NAD+ <=> Glutaryl-CoA + CO2 + NADH + H+ (R01933, EC 1.2.1.-). Catalysed by dihydrolipoyl dehydrogenase: BME96_09305, BME96_11465; 2-oxoglutarate dehydrogenase E2 component (dihydrolipoamide succinyltransferase): BME96_04030.
- Malonyl-[acyl-carrier protein] + Hexadecanoyl-[acp] <=> 3-Oxostearoyl-[acp]. Hexadecanoyl-[acp] + Malonyl-[acyl-carrier protein] <=> 3-Oxostearoyl-[acp] + Acyl-carrier protein + CO2 (R07762, EC 2.3.1.179). Catalysed by 3-oxoacyl-[acyl-carrier-protein] synthase II: BME96_04685.
- 3-Oxostearoyl-[acp] <=> (3R)-3-Hydroxyoctadecanoyl-[acyl-carrier protein]. 3-Oxostearoyl-[acp] + NADPH + H+ <=> (3R)-3-Hydroxyoctadecanoyl-[acyl-carrier protein] + NADP+ (R07763, EC 1.1.1.100). Catalysed by 3-oxoacyl-[acyl-carrier protein] reductase: BME96_10425, BME96_10925, BME96_14975, BME96_18400.
- (3R)-3-Hydroxyoctadecanoyl-[acyl-carrier protein] <=> (2E)-Octadecenoyl-[acp]. (3R)-3-Hydroxyoctadecanoyl-[acyl-carrier protein] <=> (2E)-Octadecenoyl-[acp] + H2O (R07764, EC 2.3.1.-, 4.2.1.-). Catalysed by 3-hydroxyacyl-[acyl-carrier-protein] dehydratase: BME96_16660.
- (2E)-Octadecenoyl-[acp] <=> Octadecanoyl-[acyl-carrier protein]. (2E)-Octadecenoyl-[acp] + NADH + H+ <=> Octadecanoyl-[acyl-carrier protein] + NAD+ (R07765, EC 1.3.1.9). Catalysed by enoyl-[acyl-carrier protein] reductase I: BME96_01145.
- Octanoic acid <=> [Lipoyl-carrier protein E2]-N6-octanoyl-L-lysine. ATP + Octanoic acid + Lipoyl-carrier protein E2 <=> [Lipoyl-carrier protein E2]-N6-octanoyl-L-lysine + AMP + Diphosphate (R12429, EC 6.3.1.20). Catalysed by lipoate---protein ligase: BME96_04440.
- Retinol <=> Retinal. Retinol + NAD+ <=> Retinal + NADH + H+ (R02124, EC 1.1.1.1). Catalysed by S-(hydroxymethyl)glutathione dehydrogenase / alcohol dehydrogenase: BME96_01605; alcohol dehydrogenase, propanol-preferring: BME96_05305.
- CoA <=> Acyl-carrier protein. CoA + Apo-[acyl-carrier protein] <=> Adenosine 3',5'-bisphosphate + Acyl-carrier protein (R01625, EC 2.7.8.7). Catalysed by holo-[acyl-carrier protein] synthase: BME96_02320.
- Acetoacetyl-CoA <=> Acetoacetate. Succinyl-CoA + Acetoacetate <=> Succinate + Acetoacetyl-CoA (R00410, EC 2.8.3.5). Catalysed by 3-oxoacid CoA-transferase subunit A: BME96_13225; 3-oxoacid CoA-transferase subunit B: BME96_13220.
- Acetoacetyl-CoA <=> Acetoacetate. ATP + Acetoacetate + CoA <=> AMP + Diphosphate + Acetoacetyl-CoA (R01357, EC 6.2.1.16). Catalysed by acetoacetyl-CoA synthetase: BME96_01635.
- Acetoacetyl-CoA <=> (S)-3-Hydroxybutanoyl-CoA. (S)-3-Hydroxybutanoyl-CoA + NADP+ <=> Acetoacetyl-CoA + NADPH + H+ (R01976, EC 1.1.1.157). Catalysed by 3-hydroxybutyryl-CoA dehydrogenase: BME96_16970.
- 3-Oxopropanoate <=> beta-Alanine. beta-Alanine + 2-Oxoglutarate <=> 3-Oxopropanoate + L-Glutamate (R00908, EC 2.6.1.19). Catalysed by 4-aminobutyrate aminotransferase / (S)-3-amino-2-methylpropionate transaminase / 5-aminovalerate transaminase: BME96_14115.
- Propanoyl-CoA <=> Propanoyl phosphate. Propanoyl-CoA + Orthophosphate <=> Propanoyl phosphate + CoA (R00921, EC 2.3.1.8). Catalysed by phosphate acetyltransferase: BME96_17030.
- Propanoyl-CoA <=> 2-Methylacetoacetyl-CoA. Propanoyl-CoA + Acetyl-CoA <=> CoA + 2-Methylacetoacetyl-CoA (R00927, EC 2.3.1.16). Catalysed by acetyl-CoA acyltransferase: BME96_02225, BME96_12735.
- Propanoyl-CoA <=> Enzyme N6-(S-propyldihydrolipoyl)lysine. Propanoyl-CoA + Enzyme N6-(dihydrolipoyl)lysine <=> CoA + Enzyme N6-(S-propyldihydrolipoyl)lysine (R10998, EC 2.3.1.168). Catalysed by 2-oxoisovalerate dehydrogenase E2 component (dihydrolipoyl transacylase): BME96_09320.
- L-Glutamate <=> L-Glutamine. L-Glutamine + H2O <=> L-Glutamate + Ammonia (R00256, EC 3.5.1.2, 6.3.5.5). Catalysed by glutaminase: BME96_03095; carbamoyl-phosphate synthase large subunit: BME96_03970, BME96_11085; carbamoyl-phosphate synthase small subunit: BME96_11090; phosphoribosylformylglycinamidine synthase subunit PurQ / glutaminase: BME96_02770.
- 2-Oxoglutaramate <=> 2-Oxoglutarate. 2-Oxoglutaramate + H2O <=> 2-Oxoglutarate + Ammonia (R00269, EC 3.5.1.3). Catalysed by omega-amidase: BME96_17610.
- L-Glutamate <=> D-Glutamate (R00260, EC 5.1.1.3). Catalysed by glutamate racemase: BME96_07885.
- 2-Oxoglutarate <=> L-Glutamate. 2 L-Glutamate + NADP+ <=> L-Glutamine + 2-Oxoglutarate + NADPH + H+ (R00114, EC 1.4.1.13). Catalysed by glutamate synthase (NADPH) large chain: BME96_15765; glutamate synthase (NADPH) small chain: BME96_15760.
- L-Glutamate <=> (S)-1-Pyrroline-5-carboxylate. (S)-1-Pyrroline-5-carboxylate + NAD+ + 2 H2O <=> L-Glutamate + NADH + H+ (R00707, EC 1.2.1.88). Catalysed by 1-pyrroline-5-carboxylate dehydrogenase: BME96_02845, BME96_14240.
- 2-Oxoglutarate <=> L-Glutamate. L-Glutamate + NAD+ + H2O <=> 2-Oxoglutarate + Ammonia + NADH + H+ (R00243, EC 1.4.1.2, 1.4.1.3). Catalysed by glutamate dehydrogenase: BME96_09610; glutamate dehydrogenase (NAD(P)+): BME96_11745.
- Glyoxylate <=> Glycolate. Glycolate + NADP+ <=> Glyoxylate + NADPH + H+ (R00465, EC 1.1.1.79). Catalysed by glyoxylate/hydroxypyruvate/2-ketogluconate reductase: BME96_14125.
- (4R)-4-Hydroxy-2-oxoglutarate <=> L-erythro-4-Hydroxyglutamate. L-erythro-4-Hydroxyglutamate + 2-Oxoglutarate <=> (4R)-4-Hydroxy-2-oxoglutarate + L-Glutamate (R05052, EC 2.6.1.1). Catalysed by aspartate aminotransferase: BME96_09880.
- L-erythro-4-Hydroxyglutamate <=> L-1-Pyrroline-3-hydroxy-5-carboxylate. L-1-Pyrroline-3-hydroxy-5-carboxylate + NAD+ + 2 H2O <=> L-erythro-4-Hydroxyglutamate + NADH + H+ (R04444, EC 1.2.1.88). Catalysed by 1-pyrroline-5-carboxylate dehydrogenase: BME96_02845, BME96_14240.
- L-erythro-4-Hydroxyglutamate <=> L-1-Pyrroline-3-hydroxy-5-carboxylate. L-1-Pyrroline-3-hydroxy-5-carboxylate + NADP+ + 2 H2O <=> L-erythro-4-Hydroxyglutamate + NADPH + H+ (R04445, EC 1.2.1.88). Catalysed by 1-pyrroline-5-carboxylate dehydrogenase: BME96_02845, BME96_14240.
- L-erythro-4-Hydroxyglutamate <=> L-4-Hydroxyglutamate semialdehyde. L-erythro-4-Hydroxyglutamate + NADH + H+ <=> L-4-Hydroxyglutamate semialdehyde + NAD+ + H2O (R05051, EC 1.2.1.88). Catalysed by 1-pyrroline-5-carboxylate dehydrogenase: BME96_02845, BME96_14240.
- (4R)-4-Hydroxy-2-oxoglutarate <=> L-erythro-4-Hydroxyglutamate. D-Aspartate + (4R)-4-Hydroxy-2-oxoglutarate <=> Oxaloacetate + L-erythro-4-Hydroxyglutamate (R05053, EC 2.6.1.21). Catalysed by D-alanine transaminase: BME96_03985, BME96_14090.
- Glycolaldehyde <=> Glycolate. Glycolaldehyde + NAD+ + H2O <=> Glycolate + NADH + H+ (R01333, EC 1.2.1.21). Catalysed by lactaldehyde dehydrogenase / glycolaldehyde dehydrogenase: BME96_15035.
- Pyridoxine <=> Pyridoxine phosphate. ATP + Pyridoxine <=> ADP + Pyridoxine phosphate (R01909, EC 2.7.1.35). Catalysed by pyridoxine kinase: BME96_02045, BME96_14325.
- Glycine <=> L-2-Amino-3-oxobutanoic acid. Acetyl-CoA + Glycine <=> CoA + L-2-Amino-3-oxobutanoic acid (R00371, EC 2.3.1.29). Catalysed by glycine C-acetyltransferase: BME96_17240.
- (S)-Lactate <=> Acetate. (S)-Lactate + Oxygen <=> Acetate + CO2 + H2O (R00319, EC 1.13.12.4). Catalysed by lactate 2-monooxygenase: BME96_18650.
- Acetate <=> Acetyl-CoA. ATP + Acetate + CoA <=> ADP + Acetyl-CoA + Orthophosphate (R00229, EC 6.2.1.13). Catalysed by acetate---CoA ligase (ADP-forming): BME96_12040.
- Acetate <=> Acetyl adenylate. ATP + Acetate <=> Diphosphate + Acetyl adenylate (R00316, EC 6.2.1.1). Catalysed by acetyl-CoA synthetase: BME96_00145, BME96_03160.
- Acetyl adenylate <=> Acetyl-CoA. Acetyl adenylate + CoA <=> AMP + Acetyl-CoA (R00236, EC 6.2.1.1). Catalysed by acetyl-CoA synthetase: BME96_00145, BME96_03160.
- Acetaldehyde <=> Acetate. Acetaldehyde + NAD+ + H2O <=> Acetate + NADH + H+ (R00710, EC 1.2.1.3). Catalysed by aldehyde dehydrogenase (NAD+): BME96_06210, BME96_06500, BME96_09365, BME96_12005, BME96_15645.
- Acetaldehyde <=> Acetate. Acetaldehyde + NADP+ + H2O <=> Acetate + NADPH + H+ (R00711, EC 1.2.1.-). Catalysed by aldehyde dehydrogenase: BME96_13585.
- Methylphosphonate <=> alpha-D-Ribose 1-methylphosphonate 5-triphosphate. ATP + Methylphosphonate <=> alpha-D-Ribose 1-methylphosphonate 5-triphosphate + Adenine (R10185, EC 2.7.8.37). Catalysed by alpha-D-ribose 1-methylphosphonate 5-triphosphate synthase subunit PhnL: BME96_18180; alpha-D-ribose 1-methylphosphonate 5-triphosphate synthase subunit PhnI: BME96_18200; alpha-D-ribose 1-methylphosphonate 5-triphosphate synthase subunit PhnH: BME96_18205; alpha-D-ribose 1-methylphosphonate 5-triphosphate synthase subunit PhnG: BME96_18210.
- alpha-D-Ribose 1-methylphosphonate 5-triphosphate <=> alpha-D-Ribose 1-methylphosphonate 5-phosphate. alpha-D-Ribose 1-methylphosphonate 5-triphosphate + H2O <=> alpha-D-Ribose 1-methylphosphonate 5-phosphate + Diphosphate (R10186, EC 3.6.1.63). Catalysed by alpha-D-ribose 1-methylphosphonate 5-triphosphate diphosphatase: BME96_18185.
- alpha-D-Ribose 1-methylphosphonate 5-phosphate <=> alpha-D-Ribose 1,2-cyclic phosphate 5-phosphate. alpha-D-Ribose 1-methylphosphonate 5-phosphate + S-Adenosyl-L-methionine + Reduced acceptor <=> alpha-D-Ribose 1,2-cyclic phosphate 5-phosphate + Methane + L-Methionine + 5'-Deoxyadenosine + Acceptor (R10204, EC 4.7.1.1). Catalysed by alpha-D-ribose 1-methylphosphonate 5-phosphate C-P lyase: BME96_18195.
- Methylglyoxal <=> Pyruvate. Methylglyoxal + NAD+ + H2O <=> Pyruvate + NADH + H+ (R00203, EC 1.2.1.22). Catalysed by lactaldehyde dehydrogenase / glycolaldehyde dehydrogenase: BME96_15035.
- Pyruvate <=> (R)-Lactate. (R)-Lactate + 2 Ferricytochrome c <=> Pyruvate + 2 Ferrocytochrome c + 2 H+ (R00197, EC 1.1.2.4). Catalysed by D-lactate dehydrogenase (cytochrome): BME96_03770.
- Pyruvate <=> Acetyl phosphate. Pyruvate + Orthophosphate + Oxygen <=> Acetyl phosphate + Hydrogen peroxide + CO2 (R00207, EC 1.2.3.3). Catalysed by pyruvate oxidase: BME96_11510.
- Acetyl phosphate <=> Acetate. Acetyl phosphate + H2O <=> Acetate + Orthophosphate (R00317, EC 3.6.1.7). Catalysed by acylphosphatase: BME96_10070.
- Pyruvate <=> Acetyl-CoA. Pyruvate + CoA + NAD+ <=> Acetyl-CoA + CO2 + NADH + H+ (R00209, EC 1.2.1.104). Catalysed by pyruvate dehydrogenase E1 component subunit alpha: BME96_11480; pyruvate dehydrogenase E1 component subunit beta: BME96_11475; dihydrolipoyl dehydrogenase: BME96_09305, BME96_11465; pyruvate dehydrogenase E2 component (dihydrolipoyllysine-residue acetyltransferase): BME96_11470.
- Pyruvate <=> Acetyl-CoA. Acetyl-CoA + Formate <=> CoA + Pyruvate (R00212, EC 2.3.1.54). Catalysed by formate C-acetyltransferase: BME96_06805.
- Pyruvate <=> L-Cysteine. L-Cysteine + H2O <=> Hydrogen sulfide + Pyruvate + Ammonia (R00782, EC 4.4.1.1, 4.4.1.13). Catalysed by cysteine-S-conjugate beta-lyase: BME96_12225; cystathionine gamma-lyase / homocysteine desulfhydrase: BME96_04135.
- L-Cystine <=> Thiocysteine. L-Cystine + H2O <=> Pyruvate + Ammonia + Thiocysteine (R02408, EC 4.4.1.1, 4.4.1.13). Catalysed by cysteine-S-conjugate beta-lyase: BME96_12225; cystathionine gamma-lyase / homocysteine desulfhydrase: BME96_04135.
- L-Cysteate <=> 3-Sulfopyruvate. L-Cysteate + 2-Oxoglutarate <=> 3-Sulfopyruvate + L-Glutamate (R02433, EC 2.6.1.1). Catalysed by aspartate aminotransferase: BME96_09880.
- Pyruvate <=> D-Alanine. D-Alanine + 2-Oxoglutarate <=> Pyruvate + D-Glutamate (R01148, EC 2.6.1.21). Catalysed by D-alanine transaminase: BME96_03985, BME96_14090.
- D-Alanine <=> D-Alanyl-D-alanine. ATP + 2 D-Alanine <=> ADP + Orthophosphate + D-Alanyl-D-alanine (R01150, EC 6.3.2.4). Catalysed by D-alanine-D-alanine ligase: BME96_01775.
- Pyruvate <=> D-Alanine. D-Amino acid + Pyruvate <=> 2-Oxo acid + D-Alanine (R01344, EC 2.6.1.21). Catalysed by D-alanine transaminase: BME96_03985, BME96_14090.
- Pyruvate <=> Mercaptopyruvate. Mercaptopyruvate + Thioredoxin <=> Hydrogen sulfide + Pyruvate + Thioredoxin disulfide (R03105, EC 2.8.1.2). Catalysed by thiosulfate/3-mercaptopyruvate sulfurtransferase: BME96_01840.
- L-Cysteine <=> D-Cysteine (R00903, EC 5.1.1.10). Catalysed by amino-acid racemase: BME96_03550.
- 3-Sulfinylpyruvate <=> 3-Sulfino-L-alanine. 3-Sulfino-L-alanine + 2-Oxoglutarate <=> 3-Sulfinylpyruvate + L-Glutamate (R02619, EC 2.6.1.1). Catalysed by aspartate aminotransferase: BME96_09880.
- L-Cysteine + [Enzyme]-cysteine <=> [Enzyme]-S-sulfanylcysteine. [Enzyme]-cysteine + L-Cysteine <=> [Enzyme]-S-sulfanylcysteine + L-Alanine (R07460, EC 2.8.1.7). Catalysed by cysteine desulfurase: BME96_07395, BME96_08280.
- Sulfoacetaldehyde <=> Acetyl phosphate. Sulfoacetaldehyde + Orthophosphate <=> Acetyl phosphate + Sulfite (R05651, EC 2.3.3.15). Catalysed by sulfoacetaldehyde acetyltransferase: BME96_14195, BME96_15330.
- Taurine <=> Sulfoacetaldehyde. Taurine + Pyruvate <=> Sulfoacetaldehyde + L-Alanine (R05652, EC 2.6.1.77). Catalysed by taurine-pyruvate aminotransferase: BME96_14205.
- Mercaptopyruvate <=> L-Cysteine. L-Cysteine + 2-Oxoglutarate <=> Mercaptopyruvate + Glutamate (R00896, EC 2.6.1.1). Catalysed by aspartate aminotransferase: BME96_09880.
- Phosphoenolpyruvate <=> Pyruvate. Nucleoside triphosphate + Pyruvate <=> NDP + Phosphoenolpyruvate (R02320, EC 2.7.1.40). Catalysed by pyruvate kinase: BME96_07600.
- L-Threonine O-3-phosphate <=> D-1-Aminopropan-2-ol O-phosphate. L-Threonine O-3-phosphate <=> D-1-Aminopropan-2-ol O-phosphate + CO2 (R06530, EC 4.1.1.81). Catalysed by threonine-phosphate decarboxylase: BME96_05415.
- Glyoxylate <=> Glycolate. Glycolate + NAD+ <=> Glyoxylate + NADH + H+ (R00717, EC 1.1.1.26). Catalysed by glyoxylate reductase: BME96_12300.
- 2-Oxoglutarate <=> Succinyl-CoA. 2-Oxoglutarate + CoA + NAD+ <=> Succinyl-CoA + CO2 + NADH + H+ (R08549, EC 1.2.1.105). Catalysed by 2-oxoglutarate dehydrogenase E1 component: BME96_04025; dihydrolipoyl dehydrogenase: BME96_09305, BME96_11465; 2-oxoglutarate dehydrogenase E2 component (dihydrolipoamide succinyltransferase): BME96_04030.
- D-Glutamate <=> D-Glutamine. D-Glutamine + H2O <=> D-Glutamate + Ammonia (R01579, EC 3.5.1.2). Catalysed by glutaminase: BME96_03095; phosphoribosylformylglycinamidine synthase subunit PurQ / glutaminase: BME96_02770.
- L-Glutamine <=> D-Glutamine (R00579, EC 5.1.1.10). Catalysed by amino-acid racemase: BME96_03550.
- trans,trans-Farnesyl diphosphate <=> Squalene. 2 trans,trans-Farnesyl diphosphate + NADPH + H+ <=> Squalene + 2 Diphosphate + NADP+ (R06223, EC 2.5.1.21). Catalysed by farnesyl-diphosphate farnesyltransferase: BME96_01535.
- 2-Hydroxy-6-oxoocta-2,4,7-trienoate <=> 3-Vinylcatechol. 3-Vinylcatechol + Oxygen <=> 2-Hydroxy-6-oxoocta-2,4,7-trienoate (R05404, EC 1.13.11.2). Catalysed by catechol 2,3-dioxygenase: BME96_15375.
- 2-Methylpropanoyl-CoA <=> 2-Methylprop-2-enoyl-CoA. 2-Methylpropanoyl-CoA + Acceptor <=> 2-Methylprop-2-enoyl-CoA + Reduced acceptor (R02661, EC 1.3.8.1). Catalysed by butyryl-CoA dehydrogenase: BME96_16960.
- (S)-Methylmalonate semialdehyde <=> Propanoyl-CoA. (S)-Methylmalonate semialdehyde + CoA + NAD+ <=> Propanoyl-CoA + CO2 + NADH + H+ (R00935, EC 1.2.1.27). Catalysed by malonate-semialdehyde dehydrogenase (acetylating) / methylmalonate-semialdehyde dehydrogenase: BME96_14705.
- (S)-Methylmalonate semialdehyde <=> Methylmalonate. (S)-Methylmalonate semialdehyde + NAD+ + H2O <=> Methylmalonate + NADH + H+ (R03869, EC 1.2.1.3). Catalysed by aldehyde dehydrogenase (NAD+): BME96_06210, BME96_06500, BME96_09365, BME96_12005, BME96_15645.
- (S)-Methylmalonate semialdehyde <=> L-3-Aminoisobutanoate. L-3-Aminoisobutanoate + 2-Oxoglutarate <=> (S)-Methylmalonate semialdehyde + L-Glutamate (R04188, EC 2.6.1.22). Catalysed by 4-aminobutyrate aminotransferase / (S)-3-amino-2-methylpropionate transaminase / 5-aminovalerate transaminase: BME96_14115.
- 2-Methylpropanoyl-CoA <=> [Dihydrolipoyllysine-residue (2-methylpropanoyl)transferase] S-(2-methylpropanoyl)dihydrolipoyllysine. 2-Methylpropanoyl-CoA + Enzyme N6-(dihydrolipoyl)lysine <=> CoA + [Dihydrolipoyllysine-residue (2-methylpropanoyl)transferase] S-(2-methylpropanoyl)dihydrolipoyllysine (R02662, EC 2.3.1.168). Catalysed by 2-oxoisovalerate dehydrogenase E2 component (dihydrolipoyl transacylase): BME96_09320.
- D-Phenylalanine <=> Phenylpyruvate. D-Phenylalanine + 2-Oxoglutarate <=> Phenylpyruvate + D-Glutamate (R01582, EC 2.6.1.21). Catalysed by D-alanine transaminase: BME96_03985, BME96_14090.
- 2-Phenylacetamide <=> Phenylacetic acid. 2-Phenylacetamide + H2O <=> Phenylacetic acid + Ammonia (R02540, EC 3.5.1.4). Catalysed by amidase: BME96_01870, BME96_02660, BME96_15850.
- 4-Hydroxyphenylacetate <=> 3,4-Dihydroxyphenylacetate. 4-Hydroxyphenylacetate + Oxygen + NADH + H+ <=> 3,4-Dihydroxyphenylacetate + NAD+ + H2O (R02698, EC 1.14.14.9). Catalysed by 4-hydroxyphenylacetate 3-monooxygenase: BME96_15020.
- 4-Hydroxy-3-methoxy-benzaldehyde <=> Vanillate. 4-Hydroxy-3-methoxy-benzaldehyde + NAD+ + H2O <=> Vanillate + NADH + H+ (R05699, EC 1.2.1.67). Catalysed by vanillin dehydrogenase: BME96_13700.
- Itaconate <=> Itaconyl-CoA. ATP + Itaconate + CoA <=> ADP + Orthophosphate + Itaconyl-CoA (R02404, EC 6.2.1.5). Catalysed by succinyl-CoA synthetase alpha subunit: BME96_10825; succinyl-CoA synthetase beta subunit: BME96_10830.
- Glycerone phosphate <=> Methylglyoxal. Glycerone phosphate <=> Methylglyoxal + Orthophosphate (R01016, EC 4.2.3.3). Catalysed by methylglyoxal synthase: BME96_09830.
- GTP <=> Guanosine 3'-diphosphate 5'-triphosphate. ATP + GTP <=> AMP + Guanosine 3'-diphosphate 5'-triphosphate (R00429, EC 2.7.6.5). Catalysed by GTP diphosphokinase / guanosine-3',5'-bis(diphosphate) 3'-diphosphatase: BME96_08235; GTP pyrophosphokinase: BME96_00105, BME96_04770.
- Guanosine 3',5'-bis(diphosphate) <=> GDP. Guanosine 3',5'-bis(diphosphate) + H2O <=> GDP + Diphosphate (R00336, EC 3.1.7.2). Catalysed by GTP diphosphokinase / guanosine-3',5'-bis(diphosphate) 3'-diphosphatase: BME96_08235; guanosine-3',5'-bis(diphosphate) 3'-pyrophosphohydrolase: BME96_01885.
- GDP <=> GTP. GTP + Pyruvate <=> GDP + Phosphoenolpyruvate (R00430, EC 2.7.1.40). Catalysed by pyruvate kinase: BME96_07600.
- 3',5'-Cyclic GMP <=> GMP. 3',5'-Cyclic GMP + H2O <=> GMP (R01234, EC 3.1.4.17). Catalysed by 3',5'-cyclic-nucleotide phosphodiesterase: BME96_17780.
- Guanosine <=> Guanine. Guanosine + H2O <=> Guanine + D-Ribose (R01677, EC 3.2.2.1). Catalysed by purine nucleosidase: BME96_13150.
- Guanine <=> GMP. GMP + Diphosphate <=> Guanine + 5-Phospho-alpha-D-ribose 1-diphosphate (R01229, EC 2.4.2.22, 2.4.2.8). Catalysed by hypoxanthine phosphoribosyltransferase: BME96_00445; xanthine phosphoribosyltransferase: BME96_03875.
- Xanthosine <=> Xanthine. Xanthosine + H2O <=> Xanthine + D-Ribose (R02143, EC 3.2.2.1). Catalysed by purine nucleosidase: BME96_13150.
- Xanthine <=> Xanthosine 5'-phosphate. Xanthosine 5'-phosphate + Diphosphate <=> Xanthine + 5-Phospho-alpha-D-ribose 1-diphosphate (R02142, EC 2.4.2.22, 2.4.2.8). Catalysed by hypoxanthine phosphoribosyltransferase: BME96_00445; xanthine phosphoribosyltransferase: BME96_03875.
- Xanthosine 5'-phosphate <=> Xanthosine. Xanthosine 5'-phosphate + H2O <=> Xanthosine + Orthophosphate (R02719, EC 3.1.3.5). Catalysed by 5'-nucleotidase: BME96_12385.
- Xanthosine <=> Xanthine. Xanthosine + Orthophosphate <=> Xanthine + alpha-D-Ribose 1-phosphate (R02297, EC 2.4.2.1). Catalysed by purine-nucleoside phosphorylase: BME96_09445; purine-nucleoside phosphorylase: BME96_12250.
- dGTP <=> dGMP. dGTP + H2O <=> dGMP + Diphosphate (R01855, EC 3.6.1.-). Catalysed by XTP/dITP diphosphohydrolase: BME96_07900.
- Deoxyguanosine <=> dGMP. ATP + Deoxyguanosine <=> ADP + dGMP (R01967, EC 2.7.1.113). Catalysed by deoxyguanosine kinase: BME96_00125.
- Deoxyguanosine <=> dGMP. dGMP + H2O <=> Deoxyguanosine + Orthophosphate (R01968, EC 3.1.3.5). Catalysed by 5'-nucleotidase: BME96_12385.
- Deoxyguanosine <=> Guanine. Deoxyguanosine + Orthophosphate <=> Guanine + 2-Deoxy-D-ribose 1-phosphate (R01969, EC 2.4.2.1). Catalysed by purine-nucleoside phosphorylase: BME96_09445; purine-nucleoside phosphorylase: BME96_12250.
- Dihydrofolate <=> Folate. Dihydrofolate + NAD+ <=> Folate + NADH + H+ (R02235, EC 1.5.1.3). Catalysed by dihydrofolate reductase: BME96_10010.
- Folate <=> Tetrahydrofolate. Tetrahydrofolate + 2 NAD+ <=> Folate + 2 NADH + 2 H+ (R00937, EC 1.5.1.3). Catalysed by dihydrofolate reductase: BME96_10010.
- Folinic acid <=> 5,10-Methenyltetrahydrofolate. ATP + Folinic acid + H+ <=> ADP + Orthophosphate + 5,10-Methenyltetrahydrofolate (R02301, EC 6.3.3.2). Catalysed by 5-formyltetrahydrofolate cyclo-ligase: BME96_08745.
- Tetrahydrofolate <=> 10-Formyltetrahydrofolate. L-Methionyl-tRNA + 10-Formyltetrahydrofolate <=> Tetrahydrofolate + N-Formylmethionyl-tRNA (R03940, EC 2.1.2.9). Catalysed by methionyl-tRNA formyltransferase: BME96_11015.
- Tetrahydrofolate <=> 5,10-Methenyltetrahydrofolate. 5'-Phosphoribosylglycinamide + 5,10-Methenyltetrahydrofolate + H2O <=> 5'-Phosphoribosyl-N-formylglycinamide + Tetrahydrofolate (R04326, EC 2.1.2.2). Catalysed by phosphoribosylglycinamide formyltransferase 1: BME96_02790.
- Folate <=> Tetrahydrofolate. Tetrahydrofolate + 2 NADP+ <=> Folate + 2 NADPH + 2 H+ (R00940, EC 1.5.1.3). Catalysed by dihydrofolate reductase: BME96_10010.
- Dihydrofolate <=> Folate. Dihydrofolate + NADP+ <=> Folate + NADPH + H+ (R02236, EC 1.5.1.3). Catalysed by dihydrofolate reductase: BME96_10010.
- L-Methionine <=> Methanethiol. O-Acetyl-L-homoserine + Methanethiol <=> L-Methionine + Acetate (R00651, EC 2.5.1.49). Catalysed by O-acetylhomoserine (thiol)-lyase: BME96_17200.
- Thiosulfate <=> Sulfite. Thiosulfate + Cyanide ion <=> Sulfite + Thiocyanate (R01931, EC 2.8.1.1). Catalysed by thiosulfate/3-mercaptopyruvate sulfurtransferase: BME96_01840.
- Adenosine <=> Adenine. Adenosine + H2O <=> Adenine + D-Ribose (R01245, EC 3.2.2.1). Catalysed by purine nucleosidase: BME96_13150.
- Adenosine <=> Adenine. Adenosine + Orthophosphate <=> Adenine + alpha-D-Ribose 1-phosphate (R01561, EC 2.4.2.1). Catalysed by purine-nucleoside phosphorylase: BME96_09445; purine-nucleoside phosphorylase: BME96_12250; purine-nucleoside/S-methyl-5'-thioadenosine phosphorylase / adenosine deaminase: BME96_11155.
- AMP <=> Adenine. AMP + Diphosphate <=> Adenine + 5-Phospho-alpha-D-ribose 1-diphosphate (R00190, EC 2.4.2.7). Catalysed by adenine phosphoribosyltransferase: BME96_08230.
- 3',5'-Cyclic AMP <=> AMP. 3',5'-Cyclic AMP + H2O <=> AMP (R00191, EC 3.1.4.17). Catalysed by 3',5'-cyclic-nucleotide phosphodiesterase: BME96_17780.
- dATP <=> dADP. dATP + Pyruvate <=> dADP + Phosphoenolpyruvate (R01138, EC 2.7.1.40). Catalysed by pyruvate kinase: BME96_07600.
- dADP <=> dAMP. ATP + dAMP <=> ADP + dADP (R01547, EC 2.7.4.3). Catalysed by adenylate kinase: BME96_00830.
- dAMP <=> Deoxyadenosine. dAMP + H2O <=> Deoxyadenosine + Orthophosphate (R02088, EC 3.1.3.5). Catalysed by 5'-nucleotidase: BME96_12385.
- Deoxyadenosine <=> Adenine. Deoxyadenosine + Orthophosphate <=> Adenine + 2-Deoxy-D-ribose 1-phosphate (R02557, EC 2.4.2.1). Catalysed by purine-nucleoside phosphorylase: BME96_09445; purine-nucleoside phosphorylase: BME96_12250.
- dAMP <=> Deoxyadenosine. ATP + Deoxyadenosine <=> ADP + dAMP (R02089, EC 2.7.1.76). Catalysed by deoxyadenosine/deoxycytidine kinase: BME96_00120.
- Methanesulfonic acid <=> Sulfite. Methanesulfonic acid + Reduced FMN + Oxygen <=> FMN + Sulfite + H2O + Formaldehyde (R10206, EC 1.14.14.34, 1.14.14.5). Catalysed by FMN reductase: BME96_03460, BME96_14690.
- L-Methionine <=> Methanethiol. L-Methionine + H2O <=> Methanethiol + Ammonia + 2-Oxobutanoate (R00654, EC 4.4.1.11). Catalysed by methionine-gamma-lyase: BME96_17190.
- L-Methionine <=> L-Methionine S-oxide. L-Methionine + Thioredoxin disulfide + H2O <=> L-Methionine S-oxide + Thioredoxin (R02025, EC 1.8.4.14). Catalysed by L-methionine (R)-S-oxide reductase: BME96_07380.
- Cob(I)yrinate a,c diamide <=> Adenosyl cobyrinate a,c diamide. Cob(I)yrinate a,c diamide + ATP <=> Adenosyl cobyrinate a,c diamide + Triphosphate (R05220, EC 2.5.1.17). Catalysed by cob(I)alamin adenosyltransferase: BME96_05445.
- 1-(5'-Phosphoribosyl)-5-amino-4-imidazolecarboxamide <=> 5-Amino-4-imidazolecarboxyamide. 1-(5'-Phosphoribosyl)-5-amino-4-imidazolecarboxamide + Diphosphate <=> 5-Amino-4-imidazolecarboxyamide + 5-Phospho-alpha-D-ribose 1-diphosphate (R04378, EC 2.4.2.7). Catalysed by adenine phosphoribosyltransferase: BME96_08230.
- Inosine <=> Hypoxanthine. Inosine + H2O <=> Hypoxanthine + D-Ribose (R01770, EC 3.2.2.1). Catalysed by purine nucleosidase: BME96_13150.
- Hypoxanthine <=> Adenine. Adenine + H2O <=> Hypoxanthine + Ammonia (R01244, EC 3.5.4.2). Catalysed by adenine deaminase: BME96_02805.
- Hypoxanthine <=> Deoxyinosine. Deoxyinosine + Orthophosphate <=> Hypoxanthine + 2-Deoxy-D-ribose 1-phosphate (R02748, EC 2.4.2.1). Catalysed by purine-nucleoside phosphorylase: BME96_09445; purine-nucleoside phosphorylase: BME96_12250.
- IMP <=> Hypoxanthine. IMP + Diphosphate <=> Hypoxanthine + 5-Phospho-alpha-D-ribose 1-diphosphate (R01132, EC 2.4.2.8). Catalysed by hypoxanthine phosphoribosyltransferase: BME96_00445.
- IMP <=> GMP. IMP + Ammonia + NADP+ <=> GMP + NADPH + H+ (R01134, EC 1.7.1.7). Catalysed by GMP reductase: BME96_14360.
- Dimethylallyl diphosphate <=> tRNA containing 6-isopentenyladenosine. Dimethylallyl diphosphate + tRNA adenine <=> Diphosphate + tRNA containing 6-isopentenyladenosine (R01122, EC 2.5.1.75). Catalysed by tRNA dimethylallyltransferase: BME96_10335.
- 3-Methyl-2-oxobutanoic acid <=> L-Valine. L-Valine + H2O + NAD+ <=> 3-Methyl-2-oxobutanoic acid + Ammonia + NADH + H+ (R01434, EC 1.4.1.9). Catalysed by leucine dehydrogenase: BME96_09295.
- 3-Methyl-2-oxobutanoic acid <=> [Dihydrolipoyllysine-residue (2-methylpropanoyl)transferase] S-(2-methylpropanoyl)dihydrolipoyllysine. 3-Methyl-2-oxobutanoic acid + Enzyme N6-(lipoyl)lysine <=> [Dihydrolipoyllysine-residue (2-methylpropanoyl)transferase] S-(2-methylpropanoyl)dihydrolipoyllysine + CO2 (R01701, EC 1.2.4.4). Catalysed by 2-oxoisovalerate dehydrogenase E1 component subunit alpha: BME96_09310; 2-oxoisovalerate dehydrogenase E1 component subunit beta: BME96_09315.
- 2-Oxobutanoate <=> Propanoyl-CoA. 2-Oxobutanoate + CoA <=> Propanoyl-CoA + Formate (R06987, EC 2.3.1.54). Catalysed by formate C-acetyltransferase: BME96_06805.
- 2-Oxobutanoate <=> 2-(alpha-Hydroxypropyl)thiamine diphosphate. 2-Oxobutanoate + Thiamin diphosphate <=> 2-(alpha-Hydroxypropyl)thiamine diphosphate + CO2 (R10996, EC 1.2.4.4). Catalysed by 2-oxoisovalerate dehydrogenase E1 component subunit alpha: BME96_09310; 2-oxoisovalerate dehydrogenase E1 component subunit beta: BME96_09315.
- 2-(alpha-Hydroxypropyl)thiamine diphosphate <=> Enzyme N6-(S-propyldihydrolipoyl)lysine. 2-(alpha-Hydroxypropyl)thiamine diphosphate + Enzyme N6-(lipoyl)lysine <=> Enzyme N6-(S-propyldihydrolipoyl)lysine + Thiamin diphosphate (R10997, EC 1.2.4.4). Catalysed by 2-oxoisovalerate dehydrogenase E1 component subunit alpha: BME96_09310; 2-oxoisovalerate dehydrogenase E1 component subunit beta: BME96_09315.
- (S)-3-Methyl-2-oxopentanoic acid <=> L-Isoleucine. L-Isoleucine + NAD+ + H2O <=> (S)-3-Methyl-2-oxopentanoic acid + Ammonia + NADH + H+ (R02196, EC 1.4.1.9). Catalysed by leucine dehydrogenase: BME96_09295.
- (S)-3-Methyl-2-oxopentanoic acid <=> [Dihydrolipoyllysine-residue (2-methylpropanoyl)transferase] S-(2-methylbutanoyl)dihydrolipoyllysine. (S)-3-Methyl-2-oxopentanoic acid + Enzyme N6-(lipoyl)lysine <=> [Dihydrolipoyllysine-residue (2-methylpropanoyl)transferase] S-(2-methylbutanoyl)dihydrolipoyllysine + CO2 (R04225, EC 1.2.4.4). Catalysed by 2-oxoisovalerate dehydrogenase E1 component subunit alpha: BME96_09310; 2-oxoisovalerate dehydrogenase E1 component subunit beta: BME96_09315.
